reductive TCA cycle II in an organism or community that the file does not name
Subsystem of filtered-Reactions.tbl (DriesClose/Validation-PaRMMoSaHN), a genome-scale metabolic model of an organism or community that the file does not name. It holds 9 reactions and 3 genes.

- L-Malate <=> H2O + Fumarate in the cytosol. (S)-malate hydro-lyase (fumarate-forming) (EC 4.2.1.2), no gene assigned. KEGG R01082; MetaNetX MNXR99705.
- Citrate <=> Isocitrate in the cytosol. citrate hydroxymutase (EC 4.2.1.3, 4.2.1.4), encoded by KDHFCO_03380. KEGG R01324; MetaNetX MNXR95384.
- Isocitrate <=> H2O + cis-Aconitate in the cytosol. isocitrate hydro-lyase (cis-aconitate-forming) (EC 4.2.1.3, 4.2.1.4), encoded by KDHFCO_03380. KEGG R01900; MetaNetX MNXR95387.
- Citrate <=> H2O + cis-Aconitate in the cytosol. citrate hydro-lyase (cis-aconitate-forming) (EC 4.2.1.3, 4.2.1.4), encoded by KDHFCO_03380. KEGG R01325; MetaNetX MNXR95386.
- D-threo-Isocitric acid <=> H2O + cis-Aconitate in the cytosol. isocitrate hydro-lyase (cis-aconitate-forming) (EC 4.2.1.3, 4.2.1.4), encoded by KDHFCO_03380.
- D-erythro-Isocitric acid <=> H2O + cis-Aconitate in the cytosol. isocitrate hydro-lyase (cis-aconitate-forming) (EC 4.2.1.3, 4.2.1.4), encoded by KDHFCO_03380.
- ATP + 2-Oxoglutarate + H2CO3 => Phosphate + H+ + ADP + Oxalosuccinate in the cytosol. rxn11735 (EC 6.4.1.7), encoded by KDHFCO_03370 or KDHFCO_09230. KEGG R08201; MetaNetX MNXR111772.
- Citrate <=> D-threo-Isocitric acid in the cytosol. citrate hydroxymutase (EC 4.2.1.3, 4.2.1.4), encoded by KDHFCO_03380.
- Citrate <=> D-erythro-Isocitric acid in the cytosol. citrate hydroxymutase (EC 4.2.1.3, 4.2.1.4), encoded by KDHFCO_03380.